Valine, leucine, and isoleucine metabolism in Helicobacter pylori GAM119Bi
Subsystem of AGORA2 Helicobacter pylori GAM119Bi, a genome-scale metabolic model of Helicobacter pylori GAM119Bi, version 2.01. It holds 13 reactions and 7 genes.
Reactions are grouped by the subsystem they have in other AGORA2 strains.

1. (S)-2-Aceto-2-hydroxybutanoate isomerase (2AHBUTI), EC 1.1.1.86, 5.4.99.3
   (S)-2-Aceto-2-hydroxybutanoate ⇌ (R)-3-Hydroxy-3-methyl-2-oxopentanoate  (cytoplasm)
   Genes: WP_025453476.1 or HMPREF1400_RS06340 or WP_025453476.1 or HMPREF1400_RS06340
   MetaNetX MNXR76597

2. (R)-2,3-Dihydroxy-3-methylpentanoate:NADP+ oxidoreductase (23DHMPO), EC 1.1.1.86
   (R)-2,3-Dihydroxy-3-methylpentanoate + NADP+ ⇌ (R)-3-Hydroxy-3-methyl-2-oxopentanoate + H+ + NADPH  (cytoplasm)
   Genes: WP_025453476.1 or HMPREF1400_RS06340 or HMPREF1400_RS06340 or WP_025453476.1
   MetaNetX MNXR83171

3. Isoleucine Transaminase (ILETA), EC 2.6.1.42
   2-Oxoglutarate + L-isoleucine ⇌ 3-methyl-2-oxopentanoate + L-glutamate  (cytoplasm)
   Genes: 1159028.3.888_18.peg
   Rhea 24804; KEGG R02199; MetaNetX MNXR96228

4. 2-oxoisovalerate dehydrogenase (acylating; 3-methyl-2-oxopentanoate) (OIVD3), EC 1.2.1.25
   3-methyl-2-oxopentanoate + CoA + NAD+ → 2-methylbutanoyl-CoA(4-) + CO2 + NADH  (cytoplasm)
   MetaNetX MNXR79602

5. Leucine Transaminase (LEUTA), EC 2.6.1.42, 2.6.1.6, 2.6.1.67
   2-Oxoglutarate + L-leucine ⇌ 4-methyl-2-oxopentanoate + L-glutamate  (cytoplasm)
   Genes: 1159028.3.888_18.peg
   Rhea 18324; KEGG R01090; MetaNetX MNXR96229

6. 2-oxoisovalerate dehydrogenase (acylating; 4-methyl-2-oxopentaoate) (OIVD1r), EC 1.2.1.25
   4-methyl-2-oxopentanoate + CoA + NAD+ ⇌ CO2 + Isovaleryl-CoA + NADH  (cytoplasm)
   MetaNetX MNXR3955

7. Valine Transaminase (VALTA), EC 2.6.1.42, 2.6.1.6
   2-Oxoglutarate + L-valine ⇌ 3-methyl-2-oxobutanoate + L-glutamate  (cytoplasm)
   Genes: 1159028.3.888_18.peg
   KEGG R01214; MetaNetX MNXR96230

8. ketol-acid reductoisomerase (2,3-dihydroxy-3-methylbutanoate) (KARA1), EC 1.1.1.86
   (R)-2,3-Dihydroxy-3-methylbutanoate + NADP+ ⇌ (S)-2-Acetolactate + H+ + NADPH  (cytoplasm)
   Genes: 1159028.3.1317.peg
   MetaNetX MNXR69294

9. (S)-2-Acetolactate isomerase (ALACI), EC 5.4.99.3, 1.1.1.86
   (S)-2-Acetolactate ⇌ 2-Oxo-3-hydroxyisovalerate  (cytoplasm)
   Genes: 1159028.3.1317.peg
   MetaNetX MNXR74397

10. ketol-acid reductoisomerase (2,3-dihydroxy-3-methylbutanoate) (KARA3), EC 1.1.1.86
   (R)-2,3-Dihydroxy-3-methylbutanoate + NADP+ ⇌ 2-Oxo-3-hydroxyisovalerate + H+ + NADPH  (cytoplasm)
   Genes: 1159028.3.1317.peg
   MetaNetX MNXR74267

11. ketol-acid reductoisomerase (2-Acetolactate) (KARA2), EC 1.1.1.86
   (S)-2-Aceto-2-hydroxybutanoate + H+ + NADPH ⇌ (R)-2,3-Dihydroxy-3-methylpentanoate + NADP+  (cytoplasm)
   Genes: 1159028.3.1317.peg

12. 2-Methylacetyl-CoA thiolase (MACCOAT), EC 2.3.1.16
   2-methylacetoacetyl-CoA(4-) + CoA → Acetyl-CoA + Propanoyl-CoA  (cytoplasm)
   Genes: HMPREF1400_RS05000
   MetaNetX MNXR342

13. 3-oxoacid CoA-transferase (Succinyl-CoA: acetoacetate) (OCOAT1r), EC 2.8.3.5
   Acetoacetate + Succinyl-CoA ⇌ Acetoacetyl-CoA + Succinate  (cytoplasm)
   Genes: HMPREF1400_RS04990 or HMPREF1400_RS04995
   MetaNetX MNXR3946

Genes: WP_025453476.1, HMPREF1400_RS06340, 1159028.3.1317.peg, 1159028.3.888_18.peg, HMPREF1400_RS05000, HMPREF1400_RS04990, HMPREF1400_RS04995